CoA synthesis in Prevotella timonensis CRIS 5C-B1
Subsystem of AGORA 1.03 Prevotella timonensis CRIS 5C-B1, a genome-scale metabolic model of Prevotella timonensis CRIS 5C-B1. It holds 8 reactions and 6 genes.

- apoprotein + CoA → acyl carrier protein + H+ + adenosine 3,5-bismonophosphate(4-) in the cytosol. acyl-carrier protein synthase (EC 2.7.8.7), encoded by g.2933.peg.970.
- ATP + (R)-Pantothenate → D-4-Phosphopantothenate + ADP + H+ in the cytosol. Pantothenate Kinase (EC 2.7.1.33), encoded by 679189.3.peg.2333.
- D-4-Phosphopantothenate + ATP + L-cysteine → N-((R)-4-Phosphopantothenoyl)-L-cysteine + AMP + H+ + Diphosphate in the cytosol. Phosphopantothenate-Cysteine Ligase (EC 6.3.2, 6.3.2.5), no gene assigned.
- N-((R)-4-Phosphopantothenoyl)-L-cysteine + H+ → CO2 + Pantetheine 4-phosphate in the cytosol. Phosphopantothenoylcysteine Decarboxylase (EC 4.1.1.36), no gene assigned.
- ATP + H+ + Pantetheine 4-phosphate → Dephospho-CoA + Diphosphate in the cytosol. Phosphopantetheine Adenylyltransferase (Ec 2.7.7.3), encoded by 679189.3.peg.1121.
- ATP + Dephospho-CoA → ADP + CoA + H+ in the cytosol. Dephospho Coenzyme A Kinase (EC 2.7.1.24), encoded by 679189.3.peg.266.
- 2-Dehydropantoate ⇌ 3-methyl-2-oxobutanoate + formaldehyde in the cytosol. 2 dehydropantoate formaldehyde lyase 3 methyl 2 oxobutanoate forming, encoded by g.2933.peg.1975 or g.2933.peg.2027.
- 3-methyl-2-oxobutanoate + H2O + 5,10-Methylenetetrahydrofolate → 2-Dehydropantoate + 5,6,7,8-Tetrahydrofolate in the cytosol. 3-methyl-2-oxobutanoate hydroxymethyltransferase (EC 2.1.2.11), encoded by g.2933.peg.2027 or g.2933.peg.1975.

Genes: g.2933.peg.1975, g.2933.peg.2027, g.2933.peg.970, 679189.3.peg.266, 679189.3.peg.2333, 679189.3.peg.1121